# Metabolic pathways - Bacillus cereus G9842 (part 8 of 8)
KEGG pathway bcg01100
Organism: Bacillus cereus G9842 (Prokaryotes > Bacteria > Bacilli > Bacillus)
Projected from a reference pathway through KEGG orthologs, so not all of it need apply to this organism.

## Further reactions
- L-Asparagine <=> L-Aspartate. ATP + L-Aspartate + Ammonia <=> AMP + Diphosphate + L-Asparagine (R00483, EC 6.3.1.1). Catalysed by aspartate--ammonia ligase: asnA (BCG9842_B3523).
- L-Asparagine <=> L-Aspartate. L-Asparagine + H2O <=> L-Aspartate + Ammonia (R00485, EC 3.5.1.1). Catalysed by L-asparaginase: ansA2 (BCG9842_B2121), ansA1 (BCG9842_B3794).
- Formamide <=> Ammonia. Formamide + H2O <=> Formate + Ammonia (R00524, EC 3.5.1.49). Catalysed by formamidase: BCG9842_B1198.
- L-Asparagine <=> L-Aspartate. ATP + L-Aspartate + L-Glutamine + H2O <=> AMP + Diphosphate + L-Asparagine + L-Glutamate (R00578, EC 6.3.5.4). Catalysed by asparagine synthase (glutamine-hydrolysing): asnO3 (BCG9842_B3091), asnO2 (BCG9842_B3575), asnO1 (BCG9842_B4134).
- ITP <=> IDP. ITP + H2O <=> IDP + Orthophosphate (R00719, EC 3.6.1.73). Catalysed by inosine/xanthosine triphosphatase: BCG9842_B0429.
- ITP <=> IMP. ITP + H2O <=> IMP + Diphosphate (R00720, EC 3.6.1.66). Catalysed by XTP/dITP diphosphohydrolase: BCG9842_B0635.
- ITP <=> IDP. ATP + IDP <=> ADP + ITP (R00722, EC 2.7.4.6). Catalysed by nucleoside-diphosphate kinase: BCG9842_B3774.
- Ethanol <=> Acetaldehyde. Ethanol + NAD+ <=> Acetaldehyde + NADH + H+ (R00754, EC 1.1.1.1). Catalysed by alcohol dehydrogenase: BCG9842_B1741, BCG9842_B2765; S-(hydroxymethyl)glutathione dehydrogenase / alcohol dehydrogenase: BCG9842_B2124; acetaldehyde dehydrogenase / alcohol dehydrogenase: BCG9842_B0746; alcohol dehydrogenase, propanol-preferring: BCG9842_B3075.
- D-Ribose <=> D-Ribose 5-phosphate. ATP + D-Ribose <=> ADP + D-Ribose 5-phosphate (R01051, EC 2.7.1.15). Catalysed by ribokinase: rbsK (BCG9842_B4641).
- ADP-ribose <=> D-Ribose 5-phosphate. ADP-ribose + H2O <=> AMP + D-Ribose 5-phosphate (R01054, EC 3.6.1.13, 3.6.1.-). Catalysed by ADP-ribose diphosphatase: BCG9842_B1033.
- Butanal <=> Butanoyl-CoA. Butanal + CoA + NAD+ <=> Butanoyl-CoA + NADH + H+ (R01172, EC 1.2.1.10). Catalysed by acetaldehyde dehydrogenase / alcohol dehydrogenase: BCG9842_B0746.
- Butanoylphosphate <=> Butanoyl-CoA. Butanoyl-CoA + Orthophosphate <=> CoA + Butanoylphosphate (R01174, EC 2.3.1.19). Catalysed by phosphate butyryltransferase: yqiS (BCG9842_B0958).
- O-Acetyl-L-homoserine <=> L-Homocysteine. O-Acetyl-L-homoserine + Hydrogen sulfide <=> L-Homocysteine + Acetate (R01287, EC 2.5.1.49). Catalysed by O-acetylhomoserine (thiol)-lyase: BCG9842_B5422.
- 2-Oxosuccinamate <=> Oxaloacetate. 2-Oxosuccinamate + H2O <=> Oxaloacetate + Ammonia (R00348, EC 3.5.1.3). Catalysed by omega-amidase: BCG9842_B1096.
- Acyl-[acyl-carrier protein] <=> trans-2,3-Dehydroacyl-[acyl-carrier protein]. Acyl-[acyl-carrier protein] + NADP+ <=> trans-2,3-Dehydroacyl-[acyl-carrier protein] + NADPH + H+ (R01404, EC 1.3.1.10). Catalysed by enoyl-[acyl-carrier protein] reductase I: fabI.
- Cob(I)alamin <=> Cobamide coenzyme. ATP + Cob(I)alamin <=> Triphosphate + Cobamide coenzyme (R01492, EC 2.5.1.17). Catalysed by cob(I)alamin adenosyltransferase: BCG9842_B3812.
- Deoxycytidine <=> dCMP. dCMP + H2O <=> Deoxycytidine + Orthophosphate (R01664, EC 3.1.3.5). Catalysed by 5'-nucleotidase: BCG9842_B0120, BCG9842_B1027; 5'-nucleotidase / UDP-sugar diphosphatase: BCG9842_B2091.
- Deoxycytidine <=> dCMP. ATP + Deoxycytidine <=> ADP + dCMP (R01666, EC 2.7.1.74). Catalysed by deoxyadenosine/deoxycytidine kinase: BCG9842_B5299.
- Butanoylphosphate <=> Butanoic acid. ATP + Butanoic acid <=> ADP + Butanoylphosphate (R01688, EC 2.7.2.7). Catalysed by butyrate kinase: buk (BCG9842_B0960).
- Butanoic acid <=> Butanoyl-CoA. Butanoyl-CoA + Acetate <=> Butanoic acid + Acetyl-CoA (R01179, EC 2.8.3.8). Catalysed by acetate CoA/acetoacetate CoA-transferase alpha subunit: atoD; acetate CoA/acetoacetate CoA-transferase beta subunit: BCG9842_B3046.
- (R)-S-Lactoylglutathione <=> (R)-Lactate. (R)-S-Lactoylglutathione + H2O <=> Glutathione + (R)-Lactate (R01736, EC 3.1.2.6). Catalysed by hydroxyacylglutathione hydrolase: BCG9842_B0859, BCG9842_B1732.
- 2-Keto-D-gluconic acid <=> D-Gluconic acid. D-Gluconic acid + NADP+ <=> 2-Keto-D-gluconic acid + NADPH + H+ (R01739, EC 1.1.1.215). Catalysed by glyoxylate/hydroxypyruvate/2-ketogluconate reductase: BCG9842_B0199.
- O-Acetyl-L-homoserine <=> L-Homoserine. Acetyl-CoA + L-Homoserine <=> CoA + O-Acetyl-L-homoserine (R01776, EC 2.3.1.31). Catalysed by homoserine O-acetyltransferase/O-succinyltransferase: BCG9842_B0393; homoserine O-succinyltransferase/O-acetyltransferase: metA.
- O-Acetyl-L-homoserine <=> L-Homocysteine. O-Acetyl-L-homoserine + Thiosulfate + Thioredoxin + H+ <=> L-Homocysteine + Sulfite + Thioredoxin disulfide + Acetate (R02026). Catalysed by cystathionine gamma-synthase: metI; O-acetylhomoserine (thiol)-lyase: BCG9842_B5422.
- Imidazole-4-acetaldehyde <=> Imidazole-4-acetate. Imidazole-4-acetaldehyde + NAD+ + H2O <=> Imidazole-4-acetate + NADH + H+ (R04065, EC 1.2.1.3). Catalysed by aldehyde dehydrogenase (NAD+): dhaS, BCG9842_B2450, BCG9842_B4008.
- N-Methylhistamine <=> Methylimidazole acetaldehyde. N-Methylhistamine + H2O + Oxygen <=> Methylimidazole acetaldehyde + Ammonia + Hydrogen peroxide (R04674, EC 1.4.3.4). Catalysed by monoamine oxidase: BCG9842_B3289, BCG9842_B3414.
- (S)-Lactaldehyde <=> Methylglyoxal. (S)-Lactaldehyde + NADP+ <=> Methylglyoxal + NADPH + H+ (R02260, EC 1.1.1.283). Catalysed by methylglyoxal/glyoxal reductase: BCG9842_B0038, BCG9842_B1030, BCG9842_B5104.
- Nicotinamide-beta-riboside <=> Nicotinamide. Nicotinamide-beta-riboside + Orthophosphate <=> Nicotinamide + alpha-D-Ribose 1-phosphate (R02294, EC 2.4.2.1). Catalysed by purine-nucleoside phosphorylase: BCG9842_B1041; purine-nucleoside phosphorylase: deoD.
- Nicotinamide-beta-riboside <=> Nicotinamide D-ribonucleotide. Nicotinamide D-ribonucleotide + H2O <=> Nicotinamide-beta-riboside + Orthophosphate (R02323, EC 3.1.3.5). Catalysed by 5'-nucleotidase: BCG9842_B0120, BCG9842_B1027; 5'-nucleotidase / UDP-sugar diphosphatase: BCG9842_B2091.
- Nicotinamide D-ribonucleotide <=> NAD+. ATP + Nicotinamide D-ribonucleotide <=> Diphosphate + NAD+ (R00137, EC 2.7.7.18). Catalysed by nicotinate-nucleotide adenylyltransferase: nadD.
- Deoxycytidine <=> Deoxyuridine. Deoxycytidine + H2O <=> Deoxyuridine + Ammonia (R02485, EC 3.5.4.5). Catalysed by cytidine deaminase: cdd2, cdd1.
- Deoxyuridine <=> dUMP. ATP + Deoxyuridine <=> ADP + dUMP (R02099, EC 2.7.1.21). Catalysed by thymidine kinase: tdk.
- Deoxyuridine <=> dUMP. dUMP + H2O <=> Deoxyuridine + Orthophosphate (R02102, EC 3.1.3.5). Catalysed by 5'-nucleotidase: BCG9842_B0120, BCG9842_B1027; 5'-nucleotidase / UDP-sugar diphosphatase: BCG9842_B2091.
- Deoxyuridine <=> Uracil. Deoxyuridine + Orthophosphate <=> Uracil + 2-Deoxy-D-ribose 1-phosphate (R02484, EC 2.4.2.2, 2.4.2.1). Catalysed by pyrimidine-nucleoside phosphorylase: pyn2, pyn1; purine-nucleoside phosphorylase: BCG9842_B1041; purine-nucleoside phosphorylase: deoD.
- (R)-S-Lactoylglutathione <=> Methylglyoxal. (R)-S-Lactoylglutathione <=> Glutathione + Methylglyoxal (R02530, EC 4.4.1.5). Catalysed by lactoylglutathione lyase: BCG9842_B1877, BCG9842_B2038, BCG9842_B2231, BCG9842_B3193, BCG9842_B5620.
- beta-D-Fructose 6-phosphate <=> alpha-D-Glucose 6-phosphate. alpha-D-Glucose 6-phosphate <=> beta-D-Fructose 6-phosphate (R02740, EC 5.3.1.9). Catalysed by glucose-6-phosphate isomerase: pgi.
- 2-Deoxy-D-ribose 1-phosphate <=> 2-Deoxy-D-ribose 5-phosphate (R02749, EC 5.4.2.7). Catalysed by phosphopentomutase: deoB.
- 2-Deoxy-D-ribose 5-phosphate <=> D-Glyceraldehyde 3-phosphate. 2-Deoxy-D-ribose 5-phosphate <=> D-Glyceraldehyde 3-phosphate + Acetaldehyde (R01066, EC 4.1.2.4). Catalysed by deoxyribose-phosphate aldolase: deoC (BCG9842_B3451).
- 2-Deoxy-D-ribose 5-phosphate <=> Deoxyribose. 2-Deoxy-D-ribose 5-phosphate + ADP <=> Deoxyribose + ATP (R02750, EC 2.7.1.15). Catalysed by ribokinase: rbsK.
- 3-Oxoacyl-[acyl-carrier protein] <=> (3R)-3-Hydroxyacyl-[acyl-carrier protein]. (3R)-3-Hydroxyacyl-[acyl-carrier protein] + NADP+ <=> 3-Oxoacyl-[acyl-carrier protein] + NADPH + H+ (R02767, EC 1.1.1.100). Catalysed by 3-oxoacyl-[acyl-carrier protein] reductase: BCG9842_B0503, fabG, BCG9842_B1415, BCG9842_B1654, BCG9842_B1891, BCG9842_B2043, BCG9842_B2870, BCG9842_B5129.
- (3R)-3-Hydroxyacyl-[acyl-carrier protein] <=> trans-2,3-Dehydroacyl-[acyl-carrier protein]. (3R)-3-Hydroxyacyl-[acyl-carrier protein] <=> trans-2,3-Dehydroacyl-[acyl-carrier protein] + H2O (R10208, EC 4.2.1.59). Catalysed by 3-hydroxyacyl-[acyl-carrier-protein] dehydratase: BCG9842_B2330, fabZ.
- UDP-N-acetylmuramoyl-L-alanine <=> UDP-N-acetylmuramoyl-L-alanyl-D-glutamate. ATP + UDP-N-acetylmuramoyl-L-alanine + D-Glutamate <=> ADP + Orthophosphate + UDP-N-acetylmuramoyl-L-alanyl-D-glutamate (R02783, EC 6.3.2.9). Catalysed by UDP-N-acetylmuramoylalanine--D-glutamate ligase: murD (BCG9842_B1228).
- UDP-N-acetylmuramoyl-L-alanyl-gamma-D-glutamyl-L-lysine <=> UDPMurNAc(oyl-L-Ala-D-gamma-Glu-L-Lys-D-Ala-D-Ala). ATP + UDP-N-acetylmuramoyl-L-alanyl-gamma-D-glutamyl-L-lysine + D-Alanyl-D-alanine <=> ADP + Orthophosphate + UDPMurNAc(oyl-L-Ala-D-gamma-Glu-L-Lys-D-Ala-D-Ala) (R04573, EC 6.3.2.10). Catalysed by UDP-N-acetylmuramoyl-tripeptide--D-alanyl-D-alanine ligase: murF.
- UDPMurNAc(oyl-L-Ala-D-gamma-Glu-L-Lys-D-Ala-D-Ala) <=> MurAc(oyl-L-Ala-D-gamma-Glu-L-Lys-D-Ala-D-Ala)-diphospho-undecaprenol. UDPMurNAc(oyl-L-Ala-D-gamma-Glu-L-Lys-D-Ala-D-Ala) + di-trans,poly-cis-Undecaprenyl phosphate <=> UMP + MurAc(oyl-L-Ala-D-gamma-Glu-L-Lys-D-Ala-D-Ala)-diphospho-undecaprenol (R05629, EC 2.7.8.13). Catalysed by phospho-N-acetylmuramoyl-pentapeptide-transferase: mraY.
- MurAc(oyl-L-Ala-D-gamma-Glu-L-Lys-D-Ala-D-Ala)-diphospho-undecaprenol <=> Undecaprenyl-diphospho-N-acetylmuramoyl-(N-acetylglucosamine)-L-alanyl-gamma-D-glutamyl-L-lysyl-D-alanyl-D-alanine. MurAc(oyl-L-Ala-D-gamma-Glu-L-Lys-D-Ala-D-Ala)-diphospho-undecaprenol + UDP-N-acetyl-alpha-D-glucosamine <=> Undecaprenyl-diphospho-N-acetylmuramoyl-(N-acetylglucosamine)-L-alanyl-gamma-D-glutamyl-L-lysyl-D-alanyl-D-alanine + UDP (R05662, EC 2.4.1.227). Catalysed by UDP-N-acetylglucosamine--N-acetylmuramyl-(pentapeptide) pyrophosphoryl-undecaprenol N-acetylglucosamine transferase: murG2, murG1, murG.
- XTP <=> Xanthosine 5'-phosphate. XTP + H2O <=> Xanthosine 5'-phosphate + Diphosphate (R02720, EC 3.6.1.66). Catalysed by XTP/dITP diphosphohydrolase: BCG9842_B0635.
- 5-Hydroxyindoleacetaldehyde <=> Serotonin. Serotonin + H2O + Oxygen <=> 5-Hydroxyindoleacetaldehyde + Ammonia + Hydrogen peroxide (R02908, EC 1.4.3.4). Catalysed by monoamine oxidase: BCG9842_B3289, BCG9842_B3414.
- Pantetheine <=> Pantetheine 4'-phosphate. ATP + Pantetheine <=> ADP + Pantetheine 4'-phosphate (R02971, EC 2.7.1.33). Catalysed by type III pantothenate kinase: coaX; type II pantothenate kinase: coaA.
- 3-Mercaptolactate <=> Mercaptopyruvate. 3-Mercaptolactate + NAD+ <=> Mercaptopyruvate + NADH + H+ (R03104, EC 1.1.1.27). Catalysed by L-lactate dehydrogenase: ldh3, ldh2, ldh1.
- UDP-N-acetylmuramoyl-L-alanine <=> UDP-N-acetylmuramate. ATP + UDP-N-acetylmuramate + L-Alanine <=> ADP + Orthophosphate + UDP-N-acetylmuramoyl-L-alanine (R03193, EC 6.3.2.8). Catalysed by UDP-N-acetylmuramate--alanine ligase: murC (BCG9842_B0437).
- O-Acetyl-L-homoserine <=> L-Cystathionine. O-Acetyl-L-homoserine + L-Cysteine <=> L-Cystathionine + Acetate (R03217, EC 2.5.1.48). Catalysed by cystathionine gamma-synthase: metI.
- 4-Trimethylammoniobutanal <=> 4-Trimethylammoniobutanoate. 4-Trimethylammoniobutanal + NAD+ + H2O <=> 4-Trimethylammoniobutanoate + NADH + H+ (R03283, EC 1.2.1.3). Catalysed by aldehyde dehydrogenase (NAD+): dhaS, BCG9842_B2450, BCG9842_B4008.
- 2',3'-Cyclic AMP <=> 3'-AMP. 2',3'-Cyclic AMP + H2O <=> 3'-AMP (R03537, EC 3.1.4.16). Catalysed by 2',3'-cyclic-nucleotide 2'-phosphodiesterase / 3'-nucleotidase: cpdB (BCG9842_B1003), BCG9842_B1519, BCG9842_B2550; 2',3'-cyclic-nucleotide 2'-phosphodiesterase: BCG9842_B1423.
- 3'-AMP <=> Adenosine. 3'-AMP + H2O <=> Adenosine + Orthophosphate (R01562, EC 3.1.3.6). Catalysed by 2',3'-cyclic-nucleotide 2'-phosphodiesterase / 3'-nucleotidase: cpdB, BCG9842_B1519, BCG9842_B2550.
- 2',3'-Cyclic UMP <=> 3'-UMP. 2',3'-Cyclic UMP + H2O <=> 3'-UMP (R03538, EC 3.1.4.16). Catalysed by 2',3'-cyclic-nucleotide 2'-phosphodiesterase / 3'-nucleotidase: cpdB, BCG9842_B1519, BCG9842_B2550; 2',3'-cyclic-nucleotide 2'-phosphodiesterase: BCG9842_B1423.
- 3'-UMP <=> Uridine. 3'-UMP + H2O <=> Uridine + Orthophosphate (R01877, EC 3.1.3.6). Catalysed by 2',3'-cyclic-nucleotide 2'-phosphodiesterase / 3'-nucleotidase: cpdB, BCG9842_B1519, BCG9842_B2550.
- Cyanate <=> Carbamate. Cyanate + H+ + HCO3- <=> CO2 + Carbamate (R03546, EC 4.2.1.104). Catalysed by cyanate lyase: cynS (BCG9842_B0013).
- Carbamate <=> Carbamoyl phosphate. ATP + Carbamate <=> ADP + Carbamoyl phosphate (R01395, EC 2.7.2.2, 6.3.5.5). Catalysed by carbamate kinase: arcC; carbamoyl-phosphate synthase large subunit: carB; carbamoyl-phosphate synthase small subunit: BCG9842_B1256.
- D-Allose 6-phosphate <=> D-Allulose 6-phosphate (R09030, EC 5.3.1.6). Catalysed by ribose 5-phosphate isomerase B: BCG9842_B5511.
- L-Selenocysteine <=> L-Alanine + Hydrogen selenide. L-Selenocysteine + Reduced acceptor <=> Hydrogen selenide + L-Alanine + Acceptor (R03599, EC 4.4.1.16). Catalysed by cysteine desulfurase / selenocysteine lyase: sufS (BCG9842_B0117).
- Selenophosphoric acid <=> L-Selenocysteinyl-tRNA(Sec). L-Seryl-tRNA(Sec) + Selenophosphoric acid <=> L-Selenocysteinyl-tRNA(Sec) + Orthophosphate (R08219, EC 2.9.1.1). Catalysed by L-seryl-tRNA(Ser) seleniumtransferase: BCG9842_B0261.
- Aminoacetone <=> Methylglyoxal. Aminoacetone + H2O + Oxygen <=> Methylglyoxal + Ammonia + Hydrogen peroxide (R02529, EC 1.4.3.4). Catalysed by monoamine oxidase: BCG9842_B3289, BCG9842_B3414.
- Phylloquinone <=> Phylloquinol. Phylloquinone + NADH + H+ <=> Phylloquinol + NAD+ (R03816, EC 1.6.5.2). Catalysed by NAD(P)H dehydrogenase (quinone): BCG9842_B0139, BCG9842_B1921.
- Glutaminyl-tRNA <=> L-Glutamyl-tRNA(Gln). Glutaminyl-tRNA + L-Glutamate + Orthophosphate + ADP <=> L-Glutamyl-tRNA(Gln) + L-Glutamine + ATP + H2O (R03905, EC 6.3.5.7). Catalysed by aspartyl-tRNA(Asn)/glutamyl-tRNA(Gln) amidotransferase subunit A: gatA (BCG9842_B4953); aspartyl-tRNA(Asn)/glutamyl-tRNA(Gln) amidotransferase subunit B: gatB (BCG9842_B4952); aspartyl-tRNA(Asn)/glutamyl-tRNA(Gln) amidotransferase subunit C: gatC (BCG9842_B4954).
- L-Glutamyl-tRNA(Gln) <=> L-Glutamate. ATP + L-Glutamate + tRNA(Gln) <=> AMP + Diphosphate + L-Glutamyl-tRNA(Gln) (R03651, EC 6.1.1.24). Catalysed by nondiscriminating glutamyl-tRNA synthetase: gltX.
- 2',3'-Cyclic CMP <=> 3'-CMP. 2',3'-Cyclic CMP + H2O <=> 3'-CMP (R03929, EC 3.1.4.16). Catalysed by 2',3'-cyclic-nucleotide 2'-phosphodiesterase / 3'-nucleotidase: cpdB, BCG9842_B1519, BCG9842_B2550; 2',3'-cyclic-nucleotide 2'-phosphodiesterase: BCG9842_B1423.
- 3'-CMP <=> Cytidine. 3'-CMP + H2O <=> Cytidine + Orthophosphate (R02370, EC 3.1.3.6). Catalysed by 2',3'-cyclic-nucleotide 2'-phosphodiesterase / 3'-nucleotidase: cpdB, BCG9842_B1519, BCG9842_B2550.
- 2-Aminoethylphosphonate <=> Phosphonoacetaldehyde. 2-Aminoethylphosphonate + Pyruvate <=> Phosphonoacetaldehyde + L-Alanine (R04152, EC 2.6.1.37). Catalysed by 2-aminoethylphosphonate-pyruvate transaminase: BCG9842_B3966.
- 2-Methylbut-2-enoyl-CoA <=> (S)-2-Methylbutanoyl-CoA. (S)-2-Methylbutanoyl-CoA + Acceptor <=> 2-Methylbut-2-enoyl-CoA + Reduced acceptor (R03172, EC 1.3.8.1). Catalysed by butyryl-CoA dehydrogenase: BCG9842_B5488.
- O-1-Alk-1-enyl-2-acyl-sn-glycero-3-phosphoethanolamine <=> 1-Alkenyl-2-acylglycerol. O-1-Alk-1-enyl-2-acyl-sn-glycero-3-phosphoethanolamine + H2O <=> 1-Alkenyl-2-acylglycerol + Ethanolamine phosphate (R07381, EC 3.1.4.3). Catalysed by phospholipase C: plC.
- 5-Hydroxyindoleacetaldehyde <=> 5-Hydroxyindoleacetate. 5-Hydroxyindoleacetaldehyde + NAD+ + H2O <=> 5-Hydroxyindoleacetate + H+ + NADH (R04903, EC 1.2.1.3). Catalysed by aldehyde dehydrogenase (NAD+): dhaS, BCG9842_B2450, BCG9842_B4008.
- 5-Hydroxykynurenamine <=> 4,6-Dihydroxyquinoline. 5-Hydroxykynurenamine + H2O + Oxygen <=> 4,6-Dihydroxyquinoline + Ammonia + Hydrogen peroxide + H2O (R04908, EC 1.4.3.4). Catalysed by monoamine oxidase: BCG9842_B3289, BCG9842_B3414.
- L-Selenocysteine <=> L-Selenocystathionine. O-Phosphorylhomoserine + L-Selenocysteine <=> L-Selenocystathionine + Orthophosphate (R04944, EC 2.5.1.48). Catalysed by cystathionine gamma-synthase: metI.
- L-Selenocystathionine <=> Selenohomocysteine. L-Selenocystathionine + H2O <=> Selenohomocysteine + Ammonia + Pyruvate (R04941, EC 4.4.1.13). Catalysed by cysteine-S-conjugate beta-lyase: BCG9842_B0863; cysteine-S-conjugate beta-lyase: BCG9842_B0196.
- Selenohomocysteine <=> L-Selenomethionine. Selenohomocysteine + 5-Methyltetrahydropteroyltri-L-glutamate <=> L-Selenomethionine + Tetrahydropteroyltri-L-glutamate (R09365, EC 2.1.1.13, 2.1.1.14). Catalysed by 5-methyltetrahydrofolate--homocysteine methyltransferase: metH; 5-methyltetrahydropteroyltriglutamate--homocysteine methyltransferase: metE; methionine synthase / methylenetetrahydrofolate reductase (NADH): BCG9842_B0867.
- L-Selenomethionine <=> Methaneselenol. L-Selenomethionine + H2O <=> Methaneselenol + Ammonia + 2-Oxobutanoate (R04770, EC 4.4.1.11). Catalysed by methionine-gamma-lyase: megL.
- L-Selenomethionine <=> Selenomethionyl-tRNA(Met). ATP + L-Selenomethionine + tRNA(Met) <=> AMP + Diphosphate + Selenomethionyl-tRNA(Met) (R04773, EC 6.1.1.10). Catalysed by methionyl-tRNA synthetase: BCG9842_B0067, metS (BCG9842_B5273).
- L-Selenocysteine <=> L-Selenocystathionine. O-Succinyl-L-homoserine + L-Selenocysteine <=> L-Selenocystathionine + Succinate (R04946, EC 2.5.1.48). Catalysed by cystathionine gamma-synthase: metI.
- 2',3'-Cyclic GMP <=> Guanosine 3'-phosphate. 2',3'-Cyclic GMP + H2O <=> Guanosine 3'-phosphate (R05135, EC 3.1.4.16). Catalysed by 2',3'-cyclic-nucleotide 2'-phosphodiesterase / 3'-nucleotidase: cpdB, BCG9842_B1519, BCG9842_B2550; 2',3'-cyclic-nucleotide 2'-phosphodiesterase: BCG9842_B1423.
- Guanosine 3'-phosphate <=> Guanosine. Guanosine 3'-phosphate + H2O <=> Guanosine + Orthophosphate (R02148, EC 3.1.3.6). Catalysed by 2',3'-cyclic-nucleotide 2'-phosphodiesterase / 3'-nucleotidase: cpdB, BCG9842_B1519, BCG9842_B2550.
- trans-3-Chloroacrylic acid <=> trans-3-Chloroallyl aldehyde. trans-3-Chloroallyl aldehyde + H2O <=> trans-3-Chloroacrylic acid + 2 H+ (R05237, EC 1.2.1.3). Catalysed by aldehyde dehydrogenase (NAD+): dhaS, BCG9842_B2450, BCG9842_B4008.
- trans-3-Chloroallyl aldehyde <=> trans-3-Chloro-2-propene-1-ol. trans-3-Chloro-2-propene-1-ol + NAD+ <=> trans-3-Chloroallyl aldehyde + NADH + H+ (R05233, EC 1.1.1.1). Catalysed by alcohol dehydrogenase: BCG9842_B1741, BCG9842_B2765; S-(hydroxymethyl)glutathione dehydrogenase / alcohol dehydrogenase: BCG9842_B2124; acetaldehyde dehydrogenase / alcohol dehydrogenase: BCG9842_B0746; alcohol dehydrogenase, propanol-preferring: BCG9842_B3075.
- cis-3-Chloroacrylic acid <=> cis-3-Chloroallyl aldehyde. cis-3-Chloroallyl aldehyde + H2O <=> cis-3-Chloroacrylic acid + 2 H+ (R05238, EC 1.2.1.3). Catalysed by aldehyde dehydrogenase (NAD+): dhaS, BCG9842_B2450, BCG9842_B4008.
- cis-3-Chloroallyl aldehyde <=> cis-3-Chloro-2-propene-1-ol. cis-3-Chloro-2-propene-1-ol + NAD+ <=> cis-3-Chloroallyl aldehyde + NADH + H+ (R05234, EC 1.1.1.1). Catalysed by alcohol dehydrogenase: BCG9842_B1741, BCG9842_B2765; S-(hydroxymethyl)glutathione dehydrogenase / alcohol dehydrogenase: BCG9842_B2124; acetaldehyde dehydrogenase / alcohol dehydrogenase: BCG9842_B0746; alcohol dehydrogenase, propanol-preferring: BCG9842_B3075.
- Chloroacetic acid <=> Chloroacetaldehyde. Chloroacetaldehyde + NAD+ + H2O <=> Chloroacetic acid + NADH + H+ (R05286, EC 1.2.1.3). Catalysed by aldehyde dehydrogenase (NAD+): dhaS, BCG9842_B2450, BCG9842_B4008.
- Chloroacetic acid <=> Glycolate. Chloroacetic acid + H2O <=> Glycolate + Hydrochloric acid (R05287, EC 3.8.1.2). Catalysed by 2-haloacid dehalogenase: BCG9842_B1884, BCG9842_B5420.
- 4-Chlorocatechol <=> 5-Chloro-2-hydroxymuconic semialdehyde. 4-Chlorocatechol + Oxygen <=> 5-Chloro-2-hydroxymuconic semialdehyde (R05406, EC 1.13.11.2). Catalysed by catechol 2,3-dioxygenase: BCG9842_B0757, BCG9842_B1677.
- (R)-Lipoate <=> Lipoyl-AMP. ATP + (R)-Lipoate <=> Diphosphate + Lipoyl-AMP (R07770, EC 6.3.1.20). Catalysed by lipoate---protein ligase: BCG9842_B4185.
- Maltose 6'-phosphate <=> Maltose. Maltose 6'-phosphate + H2O <=> Maltose + Orthophosphate (R10486, EC 3.1.3.90). Catalysed by maltose 6'-phosphate phosphatase: BCG9842_B4889.
- (S)-2-Aminobutanoate <=> 2-Oxobutanoate. (S)-2-Aminobutanoate + 2-Oxoglutarate <=> 2-Oxobutanoate + L-Glutamate (R10991, EC 2.6.1.42). Catalysed by branched-chain amino acid aminotransferase: ilvE2, ilvE1.
- (R)-Lipoate <=> Enzyme N6-(lipoyl)lysine. ATP + (R)-Lipoate + [Lipoyl-carrier protein]-L-lysine <=> Protein N6-(lipoyl)lysine + AMP + Diphosphate (R11143, EC 6.3.1.20). Catalysed by lipoate---protein ligase: BCG9842_B4185.
- Isomaltose <=> D-Glucose. Isomaltose + H2O <=> alpha-D-Glucose + D-Glucose (R01718, EC 3.2.1.10). Catalysed by oligo-1,6-glucosidase: malL.
- Acyl-[acyl-carrier protein] <=> Acyl phosphate. Acyl-[acyl-carrier protein] + Orthophosphate <=> Acyl phosphate + Acyl-carrier protein (R12240, EC 2.3.1.274). Catalysed by phosphate acyltransferase: plsX (BCG9842_B1291).
- (R)-Lipoate <=> Lipoylprotein. ATP + (R)-Lipoate + Glycine cleavage system H <=> Lipoylprotein + AMP + Diphosphate (R12433, EC 6.3.1.20). Catalysed by lipoate---protein ligase: BCG9842_B4185.
- Dihydrolipoate <=> Dihydrolipoyl-AMP. ATP + Dihydrolipoate <=> Dihydrolipoyl-AMP + Diphosphate (R12434). Catalysed by lipoate---protein ligase: BCG9842_B4185.
- Acyl-[acyl-carrier protein] + Malonyl-[acyl-carrier protein] <=> 3-Oxoacyl-[acyl-carrier protein] + CO2 + Acyl-carrier protein (R02768, EC 2.3.1.179). Catalysed by 3-oxoacyl-[acyl-carrier-protein] synthase II: fabF.

## Other genes on the map
- atpB (BCG9842_B5518): ATP synthase F0, A subunit [K02108]
- atpF (BCG9842_B5520): ATP synthase F0, B subunit [K02109]
- atpE (BCG9842_B5519): ATP synthase F0, C subunit [K02110]
- atpA (BCG9842_B5522): ATP synthase F1, alpha subunit [K02111; EC 7.1.2.2, 7.2.2.1]
- atpD (BCG9842_B5524): ATP synthase F1, beta subunit [K02112; EC 7.1.2.2, 7.2.2.1]
- atpH (BCG9842_B5521): ATP synthase F1, delta subunit [K02113]
- atpC (BCG9842_B5525): ATP synthase F1, epsilon subunit [K02114]
- atpG (BCG9842_B5523): ATP synthase F1, gamma subunit [K02115]
- ctaD (BCG9842_B1194): cytochrome c oxidase, subunit I [K02274; EC 7.1.1.9]
- ctaC (BCG9842_B1193): cytochrome c oxidase, subunit II [K02275; EC 7.1.1.9]
- ctaE (BCG9842_B1195): cytochrome c oxidase, subunit III [K02276; EC 7.1.1.9]
- ctaF (BCG9842_B1196): cytochrome c oxidase, subunit IVB [K02277; EC 7.1.1.9]
- nagB (BCG9842_B1075): glucosamine-6-phosphate isomerase [K02564; EC 3.5.99.6]
- BCG9842_B0034: pyridine nucleotide-disulphide oxidoreductase [K03885; EC 1.6.5.9]
- BCG9842_B0164: pyridine nucleotide-disulphide oxidoreductase [K03885; EC 1.6.5.9]
- BCG9842_B0177: pyridine nucleotide-disulphide oxidoreductase [K03885; EC 1.6.5.9]
- qcrA (BCG9842_B3767): menaquinol-cytochrome c reductase, iron-sulfur subunit [K03886; EC 7.1.1.8]
- qcrB (BCG9842_B3766): menaquinol-cytochrome c reductase, cytochrome b subunit [K03887; EC 7.1.1.8]
- qcrC (BCG9842_B3765): menaquinol-cytochrome c reductase, cytochrome b/c subunit [K03888; EC 7.1.1.8]
- BCG9842_B3013: penicillin-binding protein 1A/1B [K05366; EC 2.4.99.28, 3.4.16.4]
- BCG9842_B3739: penicillin-binding protein [K05366; EC 2.4.99.28, 3.4.16.4]
- BCG9842_B0092: D-alanyl-D-alanine carboxypeptidase family protein [K07258; EC 3.4.16.4]
- dacF (BCG9842_B1053): serine-type D-Ala-D-Ala carboxypeptidase DacF [K07258; EC 3.4.16.4]
- BCG9842_B2798: D-alanyl-D-alanine carboxypeptidase family protein [K07258; EC 3.4.16.4]
- BCG9842_B2879: D-alanyl-D-alanine carboxypeptidase [K07258; EC 3.4.16.4]
- BCG9842_B3372: D-alanyl-D-alanine carboxypeptidase family protein [K07258; EC 3.4.16.4]
- BCG9842_B3821: D-alanyl-D-alanine carboxypeptidase family protein [K07258; EC 3.4.16.4]
- BCG9842_B4016: D-alanyl-D-alanine carboxypeptidase family protein [K07258; EC 3.4.16.4]
- dacA (BCG9842_B5305): serine-type D-Ala-D-Ala carboxypeptidase DacA [K07258; EC 3.4.16.4]
- BCG9842_B5439: putative D-alanyl-D-alanine carboxypeptidase [K07258; EC 3.4.16.4]
- BCG9842_B0259: D-alanyl-D-alanine carboxypeptidase family protein [K07260; EC 3.4.17.14]
- BCG9842_B0613: D-alanyl-D-alanine carboxypeptidase family protein [K07260; EC 3.4.17.14]
- BCG9842_B1686: D-alanyl-D-alanine carboxypeptidase family protein [K07260; EC 3.4.17.14]
- BCG9842_B1934: D-alanyl-D-alanine carboxypeptidase [K07260; EC 3.4.17.14]
- BCG9842_B3249: D-alanyl-D-alanine carboxypeptidase family protein [K07260; EC 3.4.17.14]
- BCG9842_B1225: sporulation specific penicillin-binding protein [K08384]
- BCG9842_B1224: penicillin-binding protein [K08724]
- BCG9842_B3835: penicillin-binding protein 1F (PBP-1F) [K12555; EC 2.4.99.28, 3.4.16.4]
- pbpF (BCG9842_B4203): penicillin-binding protein 1 [K12555; EC 2.4.99.28, 3.4.16.4]
- BCG9842_B0768: conserved hypothetical protein [K16937; EC 1.8.5.2]
- BCG9842_B5130: conserved hypothetical protein [K16937; EC 1.8.5.2]
- BCG9842_B5453: penicillin-binding protein [K21464; EC 2.4.99.28, 3.4.16.4]
- BCG9842_B0847: penicillin-binding protein [K21465]
- BCG9842_B2155: penicillin-binding protein [K21465]
- BCG9842_B2664: penicillin-binding Protein dimerisation domain family [K21465]
- BCG9842_B2821: penicillin-binding protein [K21465]
- asbD (BCG9842_B3343): petrobactin biosynthesis aryl carrier protein AsbD [K24111]

## Modules complete in this genome
- Lysine biosynthesis, DAP aminotransferase pathway, aspartate => lysine (M00527)
- Valine/isoleucine biosynthesis, pyruvate => valine / 2-oxobutanoate => isoleucine (M00019)
- Cysteine biosynthesis, serine => cysteine (M00021)
- Shikimate pathway, phosphoenolpyruvate + erythrose-4P => chorismate (M00022)
- Tryptophan biosynthesis, chorismate => tryptophan (M00023)
- Riboflavin biosynthesis, plants and bacteria, GTP => riboflavin/FMN/FAD (M00125)
- Tetrahydrofolate biosynthesis, GTP => THF (M00126)
- C10-C20 isoprenoid biosynthesis, bacteria (M00364)
- Histidine biosynthesis, PRPP => histidine (M00026)
- Ornithine biosynthesis, glutamate => ornithine (M00028)
- De novo purine biosynthesis, PRPP + glutamine => IMP (M00048)
- Adenine ribonucleotide biosynthesis, IMP => ADP,ATP (M00049)
- Guanine ribonucleotide biosynthesis, IMP => GDP,GTP (M00050)
- Pyrimidine ribonucleotide biosynthesis, UMP => UDP/UTP,CDP/CTP (M00052)
- Deoxyribonucleotide biosynthesis, ADP/GDP/CDP/UDP => dATP/dGTP/dCTP/dUTP (M00053)
- Methionine salvage pathway (M00034)
- beta-Oxidation, acyl-CoA synthesis (M00086)
- Polyamine biosynthesis, arginine => agmatine => putrescine => spermidine (M00133)
- GABA biosynthesis, eukaryotes, putrescine => GABA (M00135)
- C1-unit interconversion, prokaryotes (M00140)
- Histidine degradation, histidine => N-formiminoglutamate => glutamate (M00045)
- Citrate cycle, first carbon oxidation, oxaloacetate => 2-oxoglutarate (M00010)
- Citrate cycle, second carbon oxidation, 2-oxoglutarate => oxaloacetate (M00011)
- Glyoxylate cycle (M00012)
- Glycolysis, core module involving three-carbon compounds (M00002)
- Gluconeogenesis, oxaloacetate => fructose-6P (M00003)
- Pentose phosphate pathway (Pentose phosphate cycle) (M00004)
- PRPP biosynthesis, ribose-5P => PRPP (M00005)
- Pentose phosphate pathway, oxidative phase, glucose-6P => ribulose-5P (M00006)
- Glycolysis (Embden-Meyerhof pathway), glucose => pyruvate (M00001)
- NAD biosynthesis, aspartate => quinolinate => NAD (M00115)
- Menaquinone biosynthesis, chorismate (+ polyprenyl-PP) => menaquinol (M00116)
- Pantothenate biosynthesis, valine/L-aspartate => pantothenate (M00119)
- Lysine biosynthesis, acetyl-DAP pathway, aspartate => lysine (M00525)
- Pentose phosphate pathway, non-oxidative phase, fructose-6P => ribose-5P (M00007)
- Citrate cycle (TCA cycle, Krebs cycle) (M00009)
- Proline biosynthesis, glutamate => proline (M00015)
- Methionine biosynthesis, aspartate => homoserine => methionine (M00017)
- Threonine biosynthesis, aspartate => homoserine => threonine (M00018)
- Coenzyme A biosynthesis, pantothenate => CoA (M00120)
- Biotin biosynthesis, pimeloyl-ACP/CoA => biotin (M00123)
- C5 isoprenoid biosynthesis, non-mevalonate pathway (M00096)
- Cytochrome bc1 complex respiratory unit (M00151)
- Cytochrome c oxidase, prokaryotes (M00155)
- UDP-Glc biosynthesis, Glc => UDP-Glc (M00549)
- Glycine cleavage system (M00621)
- Cytochrome aa3-600 menaquinol oxidase (M00416)
- Isoleucine biosynthesis, threonine => 2-oxobutanoate => isoleucine (M00570)
- Pimeloyl-ACP biosynthesis, BioC-BioH pathway, malonyl-ACP => pimeloyl-ACP (M00572)
- F-type ATPase, prokaryotes and chloroplasts (M00157)
- Phosphate acetyltransferase-acetate kinase pathway, acetyl-CoA => acetate (M00579)
- Leucine biosynthesis, 2-oxoisovalerate => 2-oxoisocaproate (M00432)
- Fatty acid biosynthesis, initiation (M00082)
- Fatty acid biosynthesis, elongation (M00083)
- Pyruvate oxidation, pyruvate => acetyl-CoA (M00307)
- Cysteine biosynthesis, methionine => cysteine (M00609)
- Phosphatidylethanolamine (PE) biosynthesis, PA => PS => PE (M00093)
- Arginine biosynthesis, ornithine => arginine (M00844)
- Siroheme biosynthesis, glutamyl-tRNA => siroheme (M00846)
- dTDP-L-Rha biosynthesis, Glc-1P => dTDP-L-Rha (M00793)
- Glycogen biosynthesis, glucose-1P => glycogen/starch (M00854)
- Lipoic acid biosynthesis, animals and bacteria, octanoyl-ACP => dihydrolipoyl-H => dihydrolipoyl-E2 (M00883)
- Molybdenum cofactor biosynthesis, GTP => molybdenum cofactor (M00880)
- Pyrimidine deoxyribonucleotide biosynthesis, UDP => dTTP (M00938)
- Proline degradation, proline => glutamate (M00970)
- Proline metabolism (M00972)
- Heme biosynthesis, bacteria, glutamyl-tRNA => coproporphyrin III => heme (M00926)
- UDP-GlcNAc biosynthesis, prokaryotes, Fru-6P => UDP-GlcNAc (M00909)
- Pyridoxal phosphate biosynthesis, R5P + glyceraldehyde-3P + glutamine => pyridoxal-P (M00916)
- Thiamine salvage pathway, HMP/HET => TMP (M00899)
- UDP-MurNAc biosynthesis, Fru-6P => UDP-MurNAc (M00995)
- PreQ1 biosynthesis, GTP => 7-Aminomethyl-7-deazaguanine (M00988)
- UDP-QuiNAc biosynthesis, UDP-GlcNAc => UDP-QuiNAc (M01009)
- UDP-ManNAcA biosynthesis, UDP-GlcNAc => UDP-ManNAcA (M01014)
- Petrobactin biosynthesis, spermidine => petrobactin (M01060)
- Methylcitrate cycle (M00982)
- UDP-XylNAc biosynthesis, UDP-GlcNAc => UDP-XylNAc (M01005)

## Related pathways
- Glycolysis / Gluconeogenesis; Citrate cycle (TCA cycle); Pentose phosphate pathway; Pentose and glucuronate interconversions; Fructose and mannose metabolism; Galactose metabolism; Ascorbate and aldarate metabolism; Fatty acid biosynthesis; Fatty acid degradation; Ubiquinone and other terpenoid-quinone biosynthesis; Oxidative phosphorylation; Arginine biosynthesis; Purine metabolism; Pyrimidine metabolism; Alanine, aspartate and glutamate metabolism; Glycine, serine and threonine metabolism; Monobactam biosynthesis; Cysteine and methionine metabolism; Valine, leucine and isoleucine degradation; Valine, leucine and isoleucine biosynthesis; Lysine biosynthesis; Lysine degradation; Penicillin and cephalosporin biosynthesis; Arginine and proline metabolism; Carbapenem biosynthesis; Histidine metabolism; Tyrosine metabolism; Phenylalanine metabolism; Chlorocyclohexane and chlorobenzene degradation; Benzoate degradation; Tryptophan metabolism; Phenylalanine, tyrosine and tryptophan biosynthesis; Novobiocin biosynthesis; beta-Alanine metabolism; Taurine and hypotaurine metabolism; Phosphonate and phosphinate metabolism; Selenocompound metabolism; Cyanoamino acid metabolism; D-Amino acid metabolism; Glutathione metabolism; Starch and sucrose metabolism; Amino sugar and nucleotide sugar metabolism; Streptomycin biosynthesis; Polyketide sugar unit biosynthesis; Acarbose and validamycin biosynthesis; Lipopolysaccharide biosynthesis; O-Antigen nucleotide sugar biosynthesis; O-Antigen repeat unit biosynthesis; Exopolysaccharide biosynthesis; Peptidoglycan biosynthesis; Teichoic acid biosynthesis; Glycerolipid metabolism; Inositol phosphate metabolism; Glycerophospholipid metabolism; alpha-Linolenic acid metabolism; Pyruvate metabolism; Xylene degradation; Chloroalkane and chloroalkene degradation; Naphthalene degradation; Aminobenzoate degradation; Glyoxylate and dicarboxylate metabolism; Nitrotoluene degradation; Propanoate metabolism; Styrene degradation; Butanoate metabolism; C5-Branched dibasic acid metabolism; One carbon pool by folate; Methane metabolism; Carbon fixation by Calvin cycle; Other carbon fixation pathways; Thiamine metabolism; Riboflavin metabolism; Vitamin B6 metabolism; Nicotinate and nicotinamide metabolism; Pantothenate and CoA biosynthesis; Biotin metabolism; Lipoic acid metabolism; Folate biosynthesis; Porphyrin metabolism; Terpenoid backbone biosynthesis; Pinene, camphor and geraniol degradation; Nitrogen metabolism; Sulfur metabolism; Biosynthesis of various plant secondary metabolites; Biosynthesis of unsaturated fatty acids; Biosynthesis of siderophore group nonribosomal peptides
